Nicotinate and nicotinamide metabolism in Aster yellows witches'-broom phytoplasma (strain AYWB)
Subsystem of Path2Models BMID000000140978, a genome-scale metabolic model of Aster yellows witches'-broom phytoplasma (strain AYWB). It holds 2 reactions and 1 gene.
The model assigns no subsystems; reactions are grouped by the KEGG pathway of their KEGG reaction, so a group may be only a fragment of its pathway. Arrows are two-way because the pipeline did not curate directions.

1. deamido-NAD+:ammonia ligase (AMP-forming) (MNXR3769_i), EC 6.3.1.5, 6.3.5.1
   H(+) + diphosphate(3-) + AMP + NAD(+) ⇌ NH4(+) + ATP + deamido-NAD(2-)  (intracellular)
   Genes: AYWB_598

2. Deamido-NAD+:L-glutamine amido-ligase (AMP-forming) (MNXR33034_i), EC 6.3.1.5, 6.3.5.1
   H2O + ATP + deamido-NAD(2-) + L-glutamine zwitterion ⇌ H(+) + diphosphate(3-) + AMP + NAD(+) + L-glutamate  (intracellular)
   Genes: AYWB_598